AGORA2 Streptococcus pneumoniae SPN034183: Reactions with no subsystem
Organism: Streptococcus pneumoniae SPN034183
4 reactions and 5 genes.

- ADP [cytosol] + 4 proton [extracellular space] + hydrogenphosphate [cytosol] => ATP [cytosol] + Water [cytosol] + 3 proton [cytosol]. ATP synthase (four protons for one ATP) (EC 3.6.3.14), encoded by SPN034183_RS07130 and SPN034183_RS07135 and unknown gene and SPN034183_RS07140 and unknown gene and SPN034183_RS07150 and unknown genes and SPN034183_RS07145.
- proton + Menaquinol 8 + Trimethylamine N-oxide => Water + Menaquinone 8 + trimethylamine in the cytosol. Trimethylamine N-oxide reductase (menaquinol 8) (EC 1.6.6.9), no gene assigned.
- 0.0079397 10-Formyltetrahydrofolate + 0.0079397 2-Demethylmenaquinone 8 + 0.0079397 5-Methyltetrahydrofolate + 0.0079397 acyl carrier protein + 0.0018061 Peptidoglycan polymer (n subunits) + 0.0079397 Adenosylcobalamin + 0.0018061 Anteisoheptadecanoyllipoteichoic acid (n=24), linked, unsubstituted + 0.0018061 Anteisoheptadecanoyllipoteichoic acid (n=24), linked, N-acetyl-D-glucosamine + 0.0018061 Anteisoheptadecanoyllipoteichoic acid (n=24), linked, D-alanine substituted + 0.0018061 Anteisoheptadecanoyllipoteichoic acid (n=24), linked, glucose substituted + 0.26756 L-alanine + 0.0079397 S-Adenosyl-L-methionine + 0.1934 L-arginine + 0.14833 L-asparagine + 0.14833 L-aspartate + 41.2914 ATP + 0.0079397 calcium(2+) + 0.0079397 Chloride + 0.0085871 cardiolipin (tetraoctadecanoyl, n-C18:0) + 0.0085871 cardiolipin (14-methyl-hexadecanoyl, anteiso-C17) + 0.0085871 cardiolipin (15-methyl-hexadecanoyl, iso-C17) + 0.0079397 Coenzyme A + 0.0079397 Co2+ + 0.026124 CTP + 0.0079397 Cu2+ + 0.056954 L-cysteine + 0.016179 dATP + 0.010697 dCTP + 0.010697 dGTP + DNA replication + 0.016179 dTTP + 0.0079397 Flavin adenine dinucleotide oxidized + 0.0079397 Fe2+ + 0.0079397 Fe3+ + 0.261 L-glutamine + 0.261 L-glutamate + 0.40933 Glycine + 0.0018061 glycerol teichoic acid (n=45), linked, unsubstituted + 0.0018061 glycerol teichoic acid (n=45), linked, D-ala substituted + 0.0018061 glycerol teichoic acid (n=45), linked, glucose substituted + 0.0079397 Reduced glutathione + 0.042403 GTP + 41.257 proton + 0.081948 L-histidine + 0.0018061 Isoheptadecanoyllipoteichoic acid (n=24), linked, unsubstituted + 0.0018061 Isoheptadecanoyllipoteichoic acid (n=24), linked, N-acetyl-D-glucosamine + 0.0018061 Isoheptadecanoyllipoteichoic acid (n=24), linked, D-alanine substituted + 0.0018061 Isoheptadecanoyllipoteichoic acid (n=24), linked, glucose substituted + 0.27043 L-isoleucine + 0.0079397 potassium + 0.34746 L-leucine + 0.3237 L-lysine + 0.1135 L-methionine + 0.0079397 magnesium + 0.0079397 Mn2+ + 0.0079397 Menaquinone 8 + 0.0079397 Nicotinamide adenine dinucleotide + 0.0079397 Nicotinamide adenine dinucleotide phosphate + 0.0085871 phosphatidylethanolamine (dioctadecanoyl, n-C18:0) + 0.0085871 Phosphatidylethanolamine (14-methyl-hexadecanoyl, anteiso-C17) + 0.0085871 Phosphatidylethanolamine (15-methyl-hexadecanoyl, iso-C17) + 0.0085871 Phosphatidylglycerol (dioctadecanoyl, n-C18:0) + 0.0085871 Phosphatidylglycerol (14-methyl-hexadecanoyl, anteiso-C17) + 0.0085871 Phosphatidylglycerol (15-methyl-hexadecanoyl, iso-C17) + 0.17619 L-phenylalanine + 0.0079397 Protoheme + 0.16103 L-proline + Protein biosynthesis + 0.0079397 Putrescine + 0.0079397 Pyridoxal 5-phosphate + 0.0079397 Ubiquinone-8 + 0.0079397 Riboflavin + RNA transcription + 0.21675 L-serine + 0.0079397 Siroheme + 0.0079397 sulfate + 0.0079397 Spermidine + 0.0018061 Stearoyllipoteichoic acid (n=24), linked, unsubstituted + 0.0018061 Stearoyllipoteichoic acid (n=24), linked, N-acetyl-D-glucosamine + 0.0018061 Stearoyllipoteichoic acid (n=24), linked, D-alanine substituted + 0.0018061 Stearoyllipoteichoic acid (n=24), linked, glucose substituted + 0.0018061 minor teichoic acid (acetylgalactosamine glucose phosphate, n=30) + 0.0079397 5,6,7,8-Tetrahydrofolate + 0.0079397 Thiamine diphosphate + 0.18684 L-threonine + 0.054496 L-tryptophan + 0.11104 L-tyrosine + 0.0018061 Undecaprenyl diphosphate + 0.028225 UTP + 0.30772 L-valine + 0.0079397 Zinc => 0.0072242 Peptidoglycan polymer (n-1 subunits) + 41.257 ADP + 0.0079397 apoprotein + Produced biomass + 0.0079397 Cobinamide + 0.0079397 5,6-Dimethylbenzimidazole + 45.354 Water + 41.2491 hydrogenphosphate + 0.1849 Diphosphate in the cytosol. bio1, no gene assigned.
- 2-Demethylmenaquinol 8 + proton + Trimethylamine N-oxide => 2-Demethylmenaquinone 8 + Water + trimethylamine in the cytosol. Trimethylamine N-oxide reductase (demethylmenaquinol 8) (EC 1.6.6.9), no gene assigned.

Genes: SPN034183_RS07130, SPN034183_RS07135, SPN034183_RS07140, SPN034183_RS07150, SPN034183_RS07145